One subsystem of S1SBMLmodel (MolecularBioinformatics/NAD-GSMM), a genome-scale metabolic model of Homo sapiens: 7 reactions and 2 genes.

- (S)-3-Hydroxyhexadecanoyl-CoA + H + NADPH -> NADP + Palmitoyl-CoA in the unknownCompartment2. MECR16C MitoCore trans-Hexadec-2-enoyl-CoA + NADPH + H+ --> Palmitoyl-CoA + NADP+ (EC 1.3.1.38), encoded by MECR.
- H2O + Palmitoyl-CoA -> CoA + Hexadecanoic acid in the unknownCompartment2. ACOT2 MitoCore Palmitoyl-CoA + H2O --> CoA + Hexadecanoic acid (EC 3.1.2.2), encoded by ACOT2.
- trans-Tetradec-2-enoyl-CoA + H + NADPH -> NADP + Tetradecanoyl-CoA in the unknownCompartment2. MECR14C MitoCore trans-Tetradec-2-enoyl-CoA + NADPH + H+ --> Tetradecanoyl-CoA + NADP+ (EC 1.3.1.38), encoded by MECR.
- 2-trans-Dodecenoyl-CoA + H + NADPH -> Lauroyl-CoA + NADP in the unknownCompartment2. r0638 Lauroyl-CoA + NADP+ --> 2-trans-Dodecenoyl-CoA + NADPH + H+ (EC 1.3.1.38), encoded by MECR.
- trans-Dec-2-enoyl-CoA + H + NADPH -> Decanoyl-CoA + NADP in the unknownCompartment2. r0735 Decanoyl-CoA + NADP+ --> trans-Dec-2-enoyl-CoA + NADPH + H+ (EC 1.3.1.38), encoded by MECR.
- H + trans-Oct-2-enoyl-CoA + NADPH -> NADP + Octanoyl-CoA in the unknownCompartment2. r0633 Octanoyl-CoA + NADP+ --> trans-Oct-2-enoyl-CoA + NADPH + H+ (EC 1.3.1.38), encoded by MECR.
- H + trans-Hex-2-enoyl-CoA + NADPH -> Hexanoyl-CoA + NADP in the unknownCompartment2. r0791 trans-Hex-2-enoyl-CoA + NADPH + H+ --> Hexanoyl-CoA + NADP+ (EC 1.3.1.38), encoded by MECR.

Subsystem: Fatty acid elongation in mitochondria